Nonribosomal peptide structures - Lactiplantibacillus plantarum WCFS1
KEGG pathway lpl01054
Organism: Lactiplantibacillus plantarum WCFS1 (Prokaryotes > Bacteria > Bacilli > Lactiplantibacillus)
Genes are placed on KEGG's reference pathway by orthology. The organism may not use every step.
Class: Metabolism > Metabolism of terpenoids and polyketides

## Genes
* racD (lp_1523): aspartate racemase [K01779; EC 5.1.1.13]
